One subsystem of AGORA2 Lachnoclostridium nov ERR2221159, a genome-scale metabolic model of Lachnoclostridium nov ERR2221159, version 2.01: 11 reactions and 33 genes.
Reactions are grouped by the subsystem they have in other AGORA2 strains.

reaction | equation | compartment | EC | gene rule | PMID
D-Fructose 1-Phosphate D-Glyceraldehyde-3-Phosphate-Lyase | D-Fructose 1-phosphate <-> Dihydroxyacetone phosphate + D-Glyceraldehyde | cytoplasm | 4.1.2.13 | ERR2221159.contigs.RAST.CDS.2554 or ERR2221159.contigs.RAST.CDS.4486 or ERR2221159.contigs.RAST.CDS.4588 or ERR2221159.contigs.RAST.CDS.3824 or ERR2221159.contigs.RAST.CDS.4206 or ERR2221159.contigs.RAST.CDS.4586 or ERR2221159.contigs.RAST.CDS.3800 or ERR2221159.contigs.RAST.CDS.1478 or ERR2221159.contigs.RAST.CDS.3558 | -
Rhamnulose-1-phosphate aldolase | L-Rhamnulose 1-phosphate <-> Dihydroxyacetone phosphate + (S)-lactaldehyde | cytoplasm | 4.1.2.19 | ERR2221159.contigs.RAST.CDS.1207 | -
L-fucose isomerase | L-fucose <-> L-fuculose | cytoplasm | 5.3.1.25 | ERR2221159.contigs.RAST.CDS.1843 | -
L-fuculokinase | ATP + L-fuculose -> ADP + L-Fuculose 1-phosphate + proton | cytoplasm | 2.7.1.51 | ERR2221159.contigs.RAST.CDS.1842 | -
Alpha-galactosidase (EC 3.2.1.22) | Water + mannotriose (beta-1,4) <-> D-Galactose + Melibiose | cytoplasm | 3.2.1.22 | ERR2221159.contigs.RAST.CDS.2717 or ERR2221159.contigs.RAST.CDS.4135 or ERR2221159.contigs.RAST.CDS.863 | -
Phosphomannomutase | D-Mannose 1-phosphate <-> D-Mannose 6-phosphate | cytoplasm | 5.4.2.8 | ERR2221159.contigs.RAST.CDS.782 or ERR2221159.contigs.RAST.CDS.4208 | -
Mannose-6-Phosphate Isomerase | D-Mannose 6-phosphate <-> D-Fructose 6-phosphate | cytoplasm | 5.3.1.8 | ERR2221159.contigs.RAST.CDS.99 or ERR2221159.contigs.RAST.CDS.3442 or ERR2221159.contigs.RAST.CDS.1963 | -
L-rhamnose isomerase | L-Rhamnose <-> L-Rhamnulose | cytoplasm | 5.3.1.14 | ERR2221159.contigs.RAST.CDS.4864 or ERR2221159.contigs.RAST.CDS.4497 or ERR2221159.contigs.RAST.CDS.4018 | -
rhamnulokinase | ATP + L-Rhamnulose -> ADP + proton + L-Rhamnulose 1-phosphate | cytoplasm | 2.7.1.5 | ERR2221159.contigs.RAST.CDS.4016 or ERR2221159.contigs.RAST.CDS.4862 or ERR2221159.contigs.RAST.CDS.1205 or ERR2221159.contigs.RAST.CDS.4083 or ERR2221159.contigs.RAST.CDS.4496 | -
D-Sorbitol Dehydrogenase (D-Fructose Producing) | Nicotinamide adenine dinucleotide + D-glucitol -> D-Fructose + proton + Nicotinamide adenine dinucleotide - reduced | cytoplasm | 1.1.1.14, 1.1.1.15 | ERR2221159.contigs.RAST.CDS.4336 | -
Hexokinase (D-Fructose:ATP) | ATP + D-Fructose -> ADP + D-Fructose 6-phosphate + proton | cytoplasm | 2.7.1.1, 2.7.1.4 | ERR2221159.contigs.RAST.CDS.3545 or ERR2221159.contigs.RAST.CDS.2785 or ERR2221159.contigs.RAST.CDS.3164 or ERR2221159.contigs.RAST.CDS.3546 | -

Subsystem: Fructose and mannose metabolism